Pentose and glucuronate interconversions in Lactobacillus crispatus
Subsystem of Lactobacillus crispatus strain PSS7772C (Tjmoutinho/Lactobacillus), a genome-scale metabolic model of Lactobacillus crispatus. It holds 8 reactions and 12 genes.
The model file names no subsystems; reactions are grouped by the subsystem or pathway that their identifiers have in BiGG, VMH, KEGG or MetaCyc, so a group may be only a fragment of its pathway.

1. L-ribulose-5-phosphate 4-epimerase, EC 5.1.3.4
   L-ribulose-5-phosphate <=> D-Xylulose5-phosphate  (cytosol)
   Genes: 47770__SBML_DOT$SBML_DOT__peg_._2581

2. D-xylose aldose-ketose-isomerase, EC 5.3.1.5
   Xylose <=> D-Lyxulose  (cytosol)
   Genes: 47770__SBML_DOT$SBML_DOT__peg_._2200

3. UTP:alpha-D-glucose-1-phosphate uridylyltransferase, EC 2.7.7.9
   UTP + Glucose-1-phosphate <=> PPi + UDP-glucose  (cytosol)
   Genes: 47770__SBML_DOT$SBML_DOT__peg_._158

4. rxn05122, EC 3.2.1.67
   H2O + Digalacturonate <=> 2 D-Galacturonate  (cytosol)
   Genes: 47770__SBML_DOT$SBML_DOT__peg_._609

5. L-ribulose-5-phosphate 3-epimerase, EC 5.-.-.-, 5.1.3.1, 5.1.3.22
   L-ribulose-5-phosphate <=> L-Xylulose 5-phosphate  (cytosol)
   Genes: 47770__SBML_DOT$SBML_DOT__peg_._1008

6. L-Arabitol:NADP+ 1-oxidoreductase, EC 1.1.1.21
   NADP + L-Lyxitol <=> NADPH + H+ + L-Arabinose  (cytosol)
   Genes: 47770__SBML_DOT$SBML_DOT__peg_._1761 or 47770__SBML_DOT$SBML_DOT__peg_._2401

7. L-Arabinose aldose-ketose-isomerase, EC 5.3.1.4
   L-Arabinose <=> L-Ribulose  (cytosol)
   Genes: 47770__SBML_DOT$SBML_DOT__peg_._2206

8. L-xylulose 1-phosphate glycolaldehyde-lyase (glycerone-phosphate-forming), EC 4.1.2.19
   L-Xylulose 1-phosphate <=> Glycerone-phosphate + Glycolaldehyde  (cytosol)
   Genes: 47770__SBML_DOT$SBML_DOT__peg_._2157 or 47770__SBML_DOT$SBML_DOT__peg_._2158 or 47770__SBML_DOT$SBML_DOT__peg_._2578 or 47770__SBML_DOT$SBML_DOT__peg_._2579